EMBL GEMs Ruminococcus faecis JCM 15917: Carbohydrates and related molecules
Organism: Ruminococcus faecis JCM 15917
11 reactions and 6 genes.
The model file names no subsystems; reactions are grouped by the subsystem or pathway that their identifiers have in BiGG, VMH, KEGG or MetaCyc, so a group may be only a fragment of its pathway.

1. Arabinose reductase, EC 1.1.1.2, 1.1.1.21
   L-Arabinose + H+ + Nicotinamide adenine dinucleotide phosphate - reduced <-> Nicotinamide adenine dinucleotide phosphate + L Arabinitol  (cytosol)
   Genes: ACZ47Z_RS02650 [WP_054754301_1]

2. Beta glucosidase  cellobiose, EC 3.2.1.21, 3.2.1.74
   H2O + Cellobiose -> 2 D-Glucose  (extracellular space)
   Genes: WP_083475055.1

3. Beta glucosidase  methyl alpha D glucoside, EC 3.2.1.21
   H2O + Alpha Methyl D glucoside -> D-Glucose + Methanol  (extracellular space)
   Genes: WP_083475055.1

4. Beta glucosidase, EC 3.2.1.21
   H2O + Beta Methylglucoside -> D-Glucose + Methanol  (extracellular space)
   Genes: WP_083475055.1

5. Galactarate dehydratase, EC 4.2.1.42
   D Galactarate -> H2O + 5 Dehydro 4 deoxy D glucarate  (cytosol)
   Genes: WP_054753239.1

6. 5 dehydro 4 deoxyglucarate aldolase, EC 4.1.2.20
   5 Dehydro 4 deoxy D glucarate -> Pyruvate + 2 Hydroxy 3 oxopropanoate  (cytosol)

7. 2 hydroxy 3 oxopropionate reductase  NAD, EC 1.1.1, 1.1.1.60
   (R)-Glycerate + Nicotinamide adenine dinucleotide <-> H+ + Nicotinamide adenine dinucleotide - reduced + 2 Hydroxy 3 oxopropanoate  (cytosol)
   Genes: WP_054754092.1

8. Glucarate dehydratase, EC 4.2.1.40
   D-Glucarate -> H2O + 5 Dehydro 4 deoxy D glucarate  (cytosol)
   Genes: WP_054753244.1

9. Methyl cis aconitase
   2-Methylcitrate <-> Methylisocitrate  (cytosol)

10. Maltodextrin glucosidase  dextrin
   2 H2O + Dextrin -> 2 D-Glucose  (cytosol)
   Genes: WP_054754392.1

11. Salicin 6 phosphate glucohydrolase, EC 3.2.1.86
   H2O + Salicin 6-phosphate -> D-Glucose 6-phosphate + 2 Hydroxymethyl phenol  (cytosol)
   Genes: WP_083475055.1

Genes: ACZ47Z_RS02650, WP_083475055.1, WP_054753239.1, WP_054753244.1, WP_054754092.1, WP_054754392.1